reconC (resendislab/Modeling_Heterogeneity_Cancer_Metabolism_MICOM), a genome-scale metabolic model of Homo sapiens: subsystems with one or two reactions

Triacylglycerol synthesis
1. glycerol-3-phosphate acyltransferase, EC 2.3.1.15
   fatty acyl-CoA + sn-glycerol 3-phosphate(2-) => coenzyme A(4-) + 1-lysophosphatidic acid + 2 H+  (cytoplasm)
   Genes: GPAM [HGNC:24865] or MBOAT2 [HGNC:25193]
2. 1-acylglycerol-3-phosphate O-acyltransferase 1, EC 2.3.1.51
   fatty acyl-CoA + 1-lysophosphatidic acid => coenzyme A(4-) + phosphatidate(2-) + 6 H+  (cytoplasm)
   Genes: GPAT4 [HGNC:20880] or AGPAT4 [HGNC:20885] or AGPAT5 [HGNC:20886] or MBOAT2 [HGNC:25193] or AGPAT1 [HGNC:324] or AGPAT2 [HGNC:325] or AGPAT3 [HGNC:326]
   Note: FULLR corresponds to acyl/R groups in texts. NJ

beta-Alanine metabolism
1. aspartate 1-decarboxylase, EC 4.1.1.15
   H+ + L-aspartate(1-) => CO2 + beta-alanine  (cytoplasm)
   Genes: GAD1 [HGNC:4092]
   Note: The E. coli enzyme contains a pyruvoyl group.
2. Propenoyl-CoA hydrolase (m), EC 4.2.1.17
   H2O + acryloyl-CoA(4-) => 3-hydroxypropanoyl-CoA(4-)  (mitochondrion)
   Genes: ECHS1 [HGNC:3151] or EHHADH [HGNC:3247] or (HADHA [HGNC:4801] and HADHB [HGNC:4803]) or AUH [HGNC:890]
   Evidence: PMID 8824301
   Note: SAB made up name because name in KEGG seemed wrong. in vitro assay

ROS detoxification
1. catalase, EC 1.11.1.6
   2 hydrogen peroxide => dioxygen + 2 H2O  (mitochondrion)
   Genes: CAT [HGNC:1516]
   Evidence: PMID 1657986, 3755525
2. hydrogen-peroxide:hydrogen-peroxide oxidoreductase EC:1.11.1.6
   2 hydrogen peroxide => 2 H2O + dioxygen  (cytoplasm)
   Genes: CAT [HGNC:1516]
   Evidence: PMID 12054464, 1657986

Glutathione metabolism
1. glutathione peroxidase, EC 1.11.1.9
   hydrogen peroxide + 2 glutathionate(1-) => 2 H2O + glutathione disulfide(2-)  (cytoplasm)
   Genes: GPX1 [HGNC:4553] or GPX2 [HGNC:4554] or GPX4 [HGNC:4556] or PRDX1 [HGNC:9352] or PRDX2 [HGNC:9353]
   Evidence: PMID 15802613, 17015272, 17015273
2. glutathione:NAD+ oxidoreductase Glutamate metabolism EC:1.8.1.7
   NAD(1-) + 2 glutathionate(1-) <=> H+ + NADH(2-) + glutathione disulfide(2-)  (cytoplasm)
   Genes: GSR [HGNC:4623]
   Evidence: PMID 10781871, 12821209, 237878, 31912, 4380255, 8981046, 9621574
   Note: IT - fixed proton

Steroid metabolism
1. 3 alpha-hydroxysteroid dehydrogenase (type 3), EC 1.1.1.225
   H+ + NADH(2-) + 5alpha-androstane-3,17-dione <=> androsterone + NAD(1-)  (endoplasmic reticulum)
   Genes: AKR1C4 [HGNC:387]
   Evidence: PMID 14643063, 7650035
   Note: Microsomal rxn see PMID: 14643063 substrate specificity still not clear (nad vs nadp) NJ
2. 3 alpha-hydroxysteroid dehydrogenase (type 3), EC 1.1.1.225
   H+ + NADPH(4-) + 5alpha-androstane-3,17-dione <=> androsterone + NADP(3-)  (endoplasmic reticulum)
   Genes: AKR1C4 [HGNC:387]
   Evidence: PMID 14643063, 7650035
   Note: Microsomal rxn see PMID: 14643063 substrate specificity still not clear (nad vs nadp) NJ

Vitamin A metabolism
1. Lecithin retinol acyltransferase
   phosphatidylcholine + All-trans-Retinol => 1-lysophosphatidylcholine + fatty acid retinol  (cytoplasm)
   Genes: LRAT [HGNC:6685]
   Evidence: PMID 14596594, 1503811, 15474300
2. retinyl ester hydrolase, extracellular
   H2O + fatty acid retinol => H+ + All-trans-Retinol + fatty acid anion  (extracellular space)
   Evidence: PMID 1503811

C5-branched dibasic acid metabolism
1. mesaconate--CoA ligase (ADP-forming), mitochondrial, EC 6.2.1.5
   coenzyme A(4-) + ATP(4-) + mesaconate(2-) <=> ADP(3-) + phosphate + mesaconyl-CoA  (mitochondrion)
   Evidence: PMID 13783048
2. mesaconate--CoA ligase (GDP-forming), EC 6.2.1.4
   coenzyme A(4-) + GTP(4-) + mesaconate(2-) <=> phosphate + GDP(3-) + mesaconyl-CoA  (mitochondrion)
   Evidence: PMID 13783048

Vitamin D metabolism
1. Previtamin D3 formation
   cholesta-5,7-dien-3beta-ol <=> Previtamin D3  (cytoplasm)
   Evidence: PMID 6281884
   Note: This reaction takes place in skin and needs UV 290-305. based on Vitamins, G.F.M. Ball,2004, Blackwell publishing, 1st ed (book) pg.194 IT
2. Vitamin D3 formation
   Previtamin D3 <=> calciol  (cytoplasm)
   Evidence: PMID 8392061
   Note: This reaction takes place in skin and needs body temperature based on Vitamins, G.F.M. Ball,2004, Blackwell publishing, 1st ed (book) pg.194 IT

Fructose and mannose metabolism
1. triokinase, EC 2.7.1.28
   ATP(4-) + D-glyceraldehyde => ADP(3-) + H+ + glyceraldehyde 3-phosphate(2-)  (cytoplasm)
2. UTP:D-fructose-6-phosphate 1-phosphotransferase EC:2.7.1.11
   UTP(4-) + D-fructose 6-phosphate(2-) => H+ + UDP(3-) + keto-D-fructose 1,6-bisphosphate  (cytoplasm)
   Evidence: PMID 11945275, 4276999

Cysteine Metabolism
1. L-Cysteine L-homocysteine-lyase (deaminating) Cysteine metabolism EC:4.4.1.1
   H2O + L-cysteine <=> ammonium + H+ + pyruvate + hydrosulfide  (cytoplasm)
   Genes: CTH [HGNC:2501]
   Evidence: PMID 10212249, 629532

Transport, golgi apparatus
1. UDP-Glc Golgi transport via CMP antiport
   UDP-D-glucose(2-) [cytoplasm] + UMP(2-) [Golgi apparatus] <=> UMP(2-) [cytoplasm] + UDP-D-glucose(2-) [Golgi apparatus]
   Genes: SLC35A3 [HGNC:11023] or SLC35B4 [HGNC:20584] or SLC35D2 [HGNC:20799]
   Evidence: PMID 10393322, 15082721, 15607426, 15911612, 1730575, 3093474
2. UDP-GlcNAc Golgi transport via CMP antiport
   UDP-N-acetyl-alpha-D-glucosamine(2-) [cytoplasm] + UMP(2-) [Golgi apparatus] <=> UDP-N-acetyl-alpha-D-glucosamine(2-) [Golgi apparatus] + UMP(2-) [cytoplasm]
   Genes: SLC35D2 [HGNC:20799]
   Evidence: PMID 15082721, 15607426

Purine catabolism
1. Facilitated diffusion
   adenosine [cytoplasm] + inosine [extracellular space] <=> inosine [cytoplasm] + adenosine [extracellular space]
   Evidence: PMID 1550832, 8438778
2. Facilitated diffusion
   ATP(4-) [cytoplasm] + phosphate [mitochondrion] => phosphate [cytoplasm] + ATP(4-) [mitochondrion]
   Evidence: PMID 8132483